One subsystem of eciSM966_batch (ecModels, model), a genome-scale metabolic model of an organism that the file does not name: 10 reactions and 4 genes.

reaction | equation | compartment | EC | gene rule | PMID
glycine synthase; (arm) | L-glycine + NAD + THF => pmet_r_0169 | cytoplasm | - | GCV1 [KLMA_50231] or GCV2 [KLMA_50333] or LPD1 [KLMA_60420] | -
glycine synthase; (No1) | pmet_r_0169 + 1.3291e-05 prot_W0TBW1 => 5,10-methylenetetrahydrofolate + ammonium + CO2 + 2 H+ + NADH | cytoplasm | - | GCV1 [KLMA_50231] | -
glycine synthase; (No2) | pmet_r_0169 + 4.5687e-05 prot_W0TBH5 => 5,10-methylenetetrahydrofolate + ammonium + CO2 + 2 H+ + NADH | cytoplasm | - | GCV2 [KLMA_50333] | -
glycine synthase; (No3) | 3.0899e-07 prot_W0TFW6 + pmet_r_0169 => 5,10-methylenetetrahydrofolate + ammonium + CO2 + 2 H+ + NADH | cytoplasm | - | LPD1 [KLMA_60420] | -
glycine synthase; (arm) | L-glycine + NAD + THF => pmet_r_0170 | mitochondrion | - | GCV1 [KLMA_50231] or GCV2 [KLMA_50333] or LPD1 [KLMA_60420] | -
glycine synthase; (No1) | 1.3291e-05 prot_W0TBW1 [cytoplasm] + pmet_r_0170 [mitochondrion] => 5,10-methylenetetrahydrofolate [mitochondrion] + ammonium [mitochondrion] + CO2 [mitochondrion] + 2 H+ [mitochondrion] + NADH [mitochondrion] | several | - | GCV1 [KLMA_50231] | -
glycine synthase; (No2) | 4.5687e-05 prot_W0TBH5 [cytoplasm] + pmet_r_0170 [mitochondrion] => 5,10-methylenetetrahydrofolate [mitochondrion] + ammonium [mitochondrion] + CO2 [mitochondrion] + 2 H+ [mitochondrion] + NADH [mitochondrion] | several | - | GCV2 [KLMA_50333] | -
glycine synthase; (No3) | 3.0899e-07 prot_W0TFW6 [cytoplasm] + pmet_r_0170 [mitochondrion] => 5,10-methylenetetrahydrofolate [mitochondrion] + ammonium [mitochondrion] + CO2 [mitochondrion] + 2 H+ [mitochondrion] + NADH [mitochondrion] | several | - | LPD1 [KLMA_60420] | -
Cystathionine L-homocysteine-lyase (deaminating) (No1) | cystathionine + H2O + 2.0202e-06 prot_W0T870 => ammonium + L-homocysteine + pyruvate | cytoplasm | - | STR3 [KLMA_30325] | -
Cystathionine L-homocysteine-lyase (deaminating) (reversible) (No1) | ammonium + L-homocysteine + pyruvate + 2.0202e-06 prot_W0T870 => cystathionine + H2O | cytoplasm | - | STR3 [KLMA_30325] | -

Subsystem: Nitrogen metabolism